SRR9205807.asm1 (Gibbons-Lab/2021_microbiome_course_data): Cofactor and Prosthetic Group Metabolism
Organism: an organism or community that the file does not name
15 reactions and 19 genes.
The model file names no subsystems; reactions are grouped by the subsystem or pathway that their identifiers have in BiGG, VMH, KEGG or MetaCyc, so a group may be only a fragment of its pathway.

reaction | equation | compartment | EC | gene rule | PMID
GTPCII_1: GTP cyclohydrolase II | GTP + 3 H2O => 2 5 Diamino 6 hydroxy 4 5 phosphoribosylamino pyrimidine + Formate + 2 H+ + Diphosphate | cytosol | - | k141_58_144 | -
GTPDPK_1: ATP:GTP 3'-diphosphotransferase | ATP + GTP => AMP + Guanosine 3'-diphosphate 5'-triphosphate + H+ | cytosol | 2.7.6.5 | k141_58_195 | -
NMNHYD_1: Nicotinamide ribonucleotide phosphohydrolase | H2O + NMN => Phosphate + N Ribosylnicotinamide | cytosol | - | k141_62_326 | -
PNP_1: Purine-nucleoside phosphorylase | Phosphate + N Ribosylnicotinamide <=> Nicotinamide + Alpha-D-Ribose 1-phosphate + H+ | cytosol | - | k141_58_23 | -
NP1_1: Nucleotide phosphatase | Nicotinate D-ribonucleoside + Phosphate <=> Nicotinate + Alpha-D-Ribose 1-phosphate + H+ | cytosol | - | k141_58_23 | -
PANTS_1: Pantothenate synthase | Beta-Alanine + ATP + (R)-Pantoate => AMP + (R)-Pantothenate + Diphosphate + H+ | cytosol | - | k141_22_72 | -
PPNCL2_1: Phosphopantothenate-cysteine ligase | D-4'-Phosphopantothenate + CTP + L-Cysteine => N-((R)-4-Phosphopantothenoyl)-L-cysteine + CMP + Diphosphate + H+ | cytosol | - | k141_62_375 | -
RBFSa_1: Riboflavin synthase | 4-(1-D-Ribitylamino)-5-aminouracil + 3,4-dihydroxy-2-butanone 4-phosphate => 6,7-Dimethyl-8-(1-D-ribityl)lumazine + 2 H2O + Phosphate | cytosol | - | k141_62_287 | -
SMIA1: Staphyloferrin A Mediated Iron Acquisition | Fe2+ + Staphyloferrin A <=> Iron bound extracellular staphyloferrin A | extracellular space | - | k141_62_336 | -
SMIB1: Staphyloferrin B Mediated Iron Acquisition | Fe2+ + Staphyloferrin B <=> Iron bound extracellular staphyloferrin B | extracellular space | - | k141_62_336 | -
SPODM_1: Superoxide dismutase | 2 Superoxide anion + 2 H+ => Hydrogen peroxide + O2 | cytosol | - | k141_62_418 | -
THIORDXi: Hydrogen peroxide reductase (thioredoxin) | Hydrogen peroxide + Reduced thioredoxin => 2 H2O + Oxidized thioredoxin | cytosol | 1.11.1.15, 1.11.1.16 | k141_58_152 or k141_58_36 or k141_62_121 or (k141_40_197 and k141_62_121) or (k141_58_152 and k141_58_36) or (k141_58_192 and k141_58_36) or (k141_58_36 and k141_62_121) or (k141_58_36 and k141_62_120 and k141_62_121) | -
GCCa_1: Glycine-cleavage complex | GcvH N6-(lipoyl)lysine + Glycine + H+ => CO2 + S-Aminomethyldihydrolipoylprotein (gcvH) | cytosol | - | k141_62_324 and k141_62_385 | -
GCCb_1: Glycine cleavage complex | S-Aminomethyldihydrolipoylprotein (gcvH) + 5,6,7,8-Tetrahydrofolate => Dihydrolipolprotein (gcvH) + 5,10-Methylenetetrahydrofolate + Ammonium | cytosol | - | k141_2_196 and k141_62_385 | -
GCCc_1: Glycine-cleavage complex | Dihydrolipolprotein (gcvH) + NAD+ <=> GcvH N6-(lipoyl)lysine + H+ + NADH | cytosol | - | k141_58_171 and k141_62_385 | -